Path2Models BMID000000140785: Nitrogen metabolism
Organism: Methylotenera mobilis (strain JLW8 / ATCC BAA-1282 / DSM 17540)
24 reactions and 27 genes.
The model assigns no subsystems; reactions are grouped by the KEGG pathway of their KEGG reaction, so a group may be only a fragment of its pathway. Arrows are two-way because the pipeline did not curate directions.

1. L-Glutamate:ammonia ligase (ADP-forming) (MNXR32767_i), EC 6.3.1.2
   H(+) + L-glutamine zwitterion + ADP + phosphate <=> NH4(+) + ATP + L-glutamate  (intracellular)
   Genes: Mmol_2138 or MetaCyc_GHCF_2193_MONOMER

2. L-Glutamate:NADP+ oxidoreductase (transaminating) (MNXR31609_i), EC 1.4.1.13
   H(+) + 2-oxoglutarate + L-glutamine zwitterion + NADPH <=> NADP(+) + 2 L-glutamate  (intracellular)
   Genes: Mmol_2308 or Mmol_2309 or Mmol_1188 or Mmol_0913

3. L-glutamate:NAD+ oxidoreductase (transaminating) (MNXR31608_i), EC 1.4.1.14
   H(+) + NADH(2-) + 2-oxoglutarate + L-glutamine zwitterion <=> NAD(+) + 2 L-glutamate  (intracellular)
   Genes: Mmol_2308 or Mmol_2309 or Mmol_1188 or Mmol_0913

4. L-glutamate:NAD+ oxidoreductase (deaminating) (MNXR32818_i), EC 1.4.1.2, 1.4.1.3, 1.4.1.4
   H2O + NAD(+) + L-glutamate <=> H(+) + NADH(2-) + NH4(+) + 2-oxoglutarate  (intracellular)
   Genes: Mmol_1188 or Mmol_2308 or Mmol_2309

5. L-Glutamate:NADP+ oxidoreductase (deaminating) (MNXR33333_i), EC 1.4.1.13, 1.4.1.2, 1.4.1.3, 1.4.1.4
   H2O + NADP(+) + L-glutamate <=> H(+) + NH4(+) + 2-oxoglutarate + NADPH  (intracellular)
   Genes: Mmol_1188 or Mmol_2308 or Mmol_2309

6. L-glutamate:ferredoxin oxidoreductase (transaminating) (MNXR35431_i), EC 1.4.7.1
   2 H(+) + 2 reduced ferredoxin + 2-oxoglutarate + L-glutamine zwitterion <=> 2 oxidized ferredoxin + 2 L-glutamate  (intracellular)
   Genes: MetaCyc_GHCF_2364_MONOMER

7. nitrite:ferredoxin oxidoreductase (MNXR7602_i), EC 1.7.7.2
   nitrite + 2 oxidized ferredoxin + H2O <=> 2 reduced ferredoxin + nitrate  (intracellular)
   Genes: Mmol_1648

8. Ammonia:ferredoxin oxidoreductase (MNXR56716_i), EC 1.7.7.1
   7 H(+) + nitrite + 6 reduced ferredoxin <=> NH4(+) + 6 oxidized ferredoxin + 2 H2O  (intracellular)
   Genes: Mmol_1649 or Mmol_1652 or MetaCyc_GHCF_1036_MONOMER or MetaCyc_GHCF_1483_MONOMER

9. NIRBD-RXN.c (MNXR55793_i), EC 1.6.6.-, 1.7.1.4
   5 H(+) + 3 NADH(2-) + nitrite <=> NH4(+) + 2 H2O + 3 NAD(+)  (intracellular)
   Genes: Mmol_1649 or Mmol_1652

10. nitrite:NAD+ oxidoreductase (MNXR10236_i), EC 1.17.3.2, 1.7.1.1, 1.7.1.2
   H(+) + NADH(2-) + nitrate <=> nitrite + H2O + NAD(+)  (intracellular)
   Genes: Mmol_1648

11. nitrous-oxide:NAD+ oxidoreductase (MNXR3817_i), EC 1.7.1.14, 1.7.2.5, 1.7.99.7
   H2O + dinitrogen oxide + NAD(+) <=> H(+) + NADH(2-) + 2 nitric oxide  (intracellular)
   Genes: Mmol_1050 or Mmol_1051

12. nitric-oxide:ferricytochrome-c oxidoreductase (MNXR14661_i), EC 1.7.2.1
   H2O + nitric oxide + ferricytochrome c <=> H(+) + nitrite + ferrocytochrome c  (intracellular)
   Genes: Mmol_1061

13. nitrous-oxide:ferricytochrome-c oxidoreductase (MNXR14561_i), EC 1.7.2.5
   H2O + 2 ferricytochrome c + dinitrogen oxide <=> 2 H(+) + 2 nitric oxide + 2 ferrocytochrome c  (intracellular)
   Genes: Mmol_1050 or Mmol_1051

14. ammonia:ferricytochrome-c oxidoreductase (MNXR16264_i), EC 1.7.2.2
   6 H(+) + nitrite + 6 ferrocytochrome c <=> NH4(+) + 2 H2O + 6 ferricytochrome c  (intracellular)
   Genes: Mmol_1649 or Mmol_1652

15. Nitrite reductase (NAD(P)H) (MNXR55794_i), EC 1.7.1.4
   5 H(+) + nitrite + 3 NADPH <=> NH4(+) + 2 H2O + 3 NADP(+)  (intracellular)
   Genes: Mmol_1649 or Mmol_1652 or MetaCyc_GHCF_1694_MONOMER or MetaCyc_GHCF_1697_MONOMER

16. nitrite:NADP+ oxidoreductase (MNXR6576_i), EC 1.7.1.1, 1.7.1.2, 1.7.1.3
   H(+) + nitrate + NADPH <=> nitrite + H2O + NADP(+)  (intracellular)
   Genes: Mmol_1648

17. nitrous-oxide:NADP+ oxidoreductase (MNXR9366_i), EC 1.7.1.14, 1.7.2.5
   H2O + NADP(+) + dinitrogen oxide <=> H(+) + 2 nitric oxide + NADPH  (intracellular)
   Genes: Mmol_1050 or Mmol_1051 or MetaCyc_GHCF_1081_MONOMER

18. nitric-oxide:oxidized azurin oxidoreductase (MNXR59187_i), EC 1.7.2.1
   H2O + nitric oxide + an oxidized azurin <=> H(+) + nitrite + a reduced azurin  (intracellular)
   Genes: Mmol_1061

19. nitrite:acceptor oxidoreductase (MNXR56726_i), EC 1.7.99.4
   nitrite + H2O + an oxidized electron acceptor <=> nitrate + AH2  (intracellular)
   Genes: Mmol_1648 or MetaCyc_GHCF_1693_MONOMER

20. R09808 (MNXR19022_i), EC 1.7.1.14
   dinitrogen oxide + dinitrogen <=> hydrogen azide + nitric oxide  (intracellular)
   Genes: Mmol_1050 or Mmol_1051

21. R09809 (MNXR19023_i), EC 1.7.1.14
   H2O + dinitrogen oxide <=> NH4(+) + nitric oxide  (intracellular)
   Genes: Mmol_1050 or Mmol_1051

22. Nitrile aminohydrolase (MNXR14622_i), EC 3.5.5.1, 3.5.5.2, 3.5.5.5, 3.5.5.7
   2 H2O + a nitrile <=> NH4(+) + fatty acid anion  (intracellular)
   Genes: Mmol_1416 or MetaCyc_GHCF_1458_MONOMER

23. Carbon-dioxide:ammonia ligase (ADP-forming,carbamate-phosphorylating) (MNXR6370_i), EC 6.3.4.16
   3 H(+) + carbamoyl phosphate(2-) + 2 ADP + phosphate <=> CO(2) + NH4(+) + H2O + 2 ATP  (intracellular)
   Genes: MetaCyc_GHCF_1751_MONOMER or MetaCyc_GHCF_1752_MONOMER

24. carbonate hydro-lyase (carbon-dioxide-forming) (MNXR2856_i), EC 1.6.5.4, 4.2.1.1
   H(+) + bicarbonate <=> CO(2) + H2O  (intracellular)
   Genes: Mmol_1367 or Mmol_1679 or MetaCyc_GHCF_1409_MONOMER or MetaCyc_GHCF_1724_MONOMER

Genes: Mmol_2308, Mmol_2309, Mmol_1188, Mmol_0913, Mmol_2138, MetaCyc_GHCF_2193_MONOMER, Mmol_1648, MetaCyc_GHCF_1693_MONOMER, Mmol_1649, Mmol_1652, MetaCyc_GHCF_1694_MONOMER, MetaCyc_GHCF_1697_MONOMER, Mmol_1061, Mmol_1416, MetaCyc_GHCF_1458_MONOMER, Mmol_1367, Mmol_1679, MetaCyc_GHCF_1409_MONOMER, MetaCyc_GHCF_1724_MONOMER, Mmol_1050, Mmol_1051, MetaCyc_GHCF_1081_MONOMER, MetaCyc_GHCF_1036_MONOMER, MetaCyc_GHCF_1483_MONOMER, MetaCyc_GHCF_2364_MONOMER, MetaCyc_GHCF_1751_MONOMER, MetaCyc_GHCF_1752_MONOMER